filtered-Reactions.tbl (DriesClose/Validation-PaRMMoSaHN): TCA cycle VI (Helicobacter)
Organism: an organism or community that the file does not name
9 reactions and 3 genes.

1. acetyl-CoA:oxaloacetate C-acetyltransferase (thioester-hydrolysing), EC 2.3.3.3, 2.3.3.16, 2.3.3.1, 4.1.3.7
   H2O + Acetyl-CoA + Oxaloacetate -> H+ + CoA + Citrate  (cytosol)
   Genes: OCPOBL_08480
   KEGG R00351; MetaNetX MNXR96920

2. citrate hydroxymutase, EC 4.2.1.3, 4.2.1.4
   Citrate <-> Isocitrate  (cytosol)
   Genes: OCPOBL_16570
   KEGG R01324; MetaNetX MNXR95384

3. isocitrate hydro-lyase (cis-aconitate-forming), EC 4.2.1.3, 4.2.1.4
   Isocitrate <-> H2O + cis-Aconitate  (cytosol)
   Genes: OCPOBL_16570
   KEGG R01900; MetaNetX MNXR95387

4. citrate hydro-lyase (cis-aconitate-forming), EC 4.2.1.3, 4.2.1.4
   Citrate <-> H2O + cis-Aconitate  (cytosol)
   Genes: OCPOBL_16570
   KEGG R01325; MetaNetX MNXR95386

5. isocitrate hydro-lyase (cis-aconitate-forming), EC 4.2.1.3, 4.2.1.4
   D-threo-Isocitric acid <-> H2O + cis-Aconitate  (cytosol)
   Genes: OCPOBL_16570

6. isocitrate hydro-lyase (cis-aconitate-forming), EC 4.2.1.3, 4.2.1.4
   D-erythro-Isocitric acid <-> H2O + cis-Aconitate  (cytosol)
   Genes: OCPOBL_16570

7. citrate hydroxymutase, EC 4.2.1.3, 4.2.1.4
   Citrate <-> D-threo-Isocitric acid  (cytosol)
   Genes: OCPOBL_16570

8. citrate hydroxymutase, EC 4.2.1.3, 4.2.1.4
   Citrate <-> D-erythro-Isocitric acid  (cytosol)
   Genes: OCPOBL_16570

9. (S)-malate hydro-lyase (fumarate-forming), EC 4.2.1.2
   L-Malate <-> H2O + Fumarate  (cytosol)
   Genes: OCPOBL_10285
   KEGG R01082; MetaNetX MNXR99705

Genes: OCPOBL_08480, OCPOBL_10285, OCPOBL_16570